Generated by homology with MetaCyc database (JunGeng/Microbiota-D3): 5-aminoimidazole ribonucleotide biosynthesis II
Organism: Bacteroides caccae
4 reactions and 4 genes.

reaction | equation | compartment | EC | gene rule | PMID
phosphoribosylaminemdashglycine ligase;phosphoribosylglycinamidine synthetase;phosphoribosylglycinamide ligase | 5-phospho-beta-D-ribosylamine + ATP + glycine => N1-(5-phospho-beta-D-ribosyl)glycinamide + ADP + H+ + phosphate | system | 6.3.4.13 | WP_005676871.1 or WP_005682440.1 | -
phosphoribosylglycinamide formyltransferase | N1-(5-phospho-beta-D-ribosyl)glycinamide + ATP + formate => N2-formyl-N1-(5-phospho-beta-D-ribosyl)glycinamide + ADP + H+ + phosphate | system | - | WP_005676099.1 | -
phosphoribosylformylglycinamidine synthase;phosphoribosylformylglycinamide synthetase;phosphoribosylformylglycinamidine synthetase | N2-formyl-N1-(5-phospho-beta-D-ribosyl)glycinamide + ATP + L-glutamine + H2O => 2-(formamido)-N1-(5-phospho-beta-D-ribosyl)acetamidine + ADP + L-glutamate + H+ + phosphate | system | 6.3.5.3 | WP_005678380.1 | -
phosphoribosylformylglycinamidine cyclo-ligase;phosphoribosylformylglycinamide cyclo-ligase;phosphoribosylaminoimidazole synthetase | 2-(formamido)-N1-(5-phospho-beta-D-ribosyl)acetamidine + ATP => 5-amino-1-(5-phospho-beta-D-ribosyl)imidazole + ADP + H+ + phosphate | system | 6.3.3.1 | WP_005682440.1 | -